163665.0 (lanl/friendlyNets): Lipopolysaccharide biosynthesis
Organism: Dysgonomonas mossii
21 reactions and 18 genes.
The model file names no subsystems; reactions are grouped by the subsystem or pathway that their identifiers have in BiGG, VMH, KEGG or MetaCyc, so a group may be only a fragment of its pathway.

reaction | equation | compartment | EC | gene rule | PMID
phosphoenolpyruvate:D-arabinose-5-phosphate C-(1-carboxyvinyl)transferase (phosphate-hydrolysing, 2-carboxy-2-oxoethyl-forming) | H2O + Phosphoenolpyruvate + D-Arabinose5-phosphate -> 3-Deoxy-D-manno-octulosonate8-phosphate + Phosphate | cytosol | 2.5.1.55, 4.1.2.16 | MBN9303033.1 | -
3-Deoxy-D-manno-octulosonate-8-phosphate 8-phosphohydrolase | H2O + 3-Deoxy-D-manno-octulosonate8-phosphate -> KDO + Phosphate | cytosol | 3.1.3.45 | MBN9302420.1 | -
CTP:3-deoxy-D-manno-octulosonate cytidylyltransferase | CTP + KDO -> CMP-KDO + PPi + H+ | cytosol | 2.7.7.38 | MBN9300994.1 | -
CMP-3-deoxy-D-manno-oct-2-ulosonate:(KDO)-lipid IVA 3-deoxy-D-manno-oct-2-ulosonate transferase | KDO-lipid IV(A) + CMP-KDO <-> CMP + H+ + kdo2-lipid iva | cytosol | 2.4.99.13 | MBN9301618.1 | -
Endotoxin Synthesis (lauroyl transferase) | kdo2-lipid iva + Dodecanoyl-ACP -> Lauroyl-KDO2-lipid IV(A) + ACP | cytosol | 2.3.1.-, 2.3.1.241 | MBN9303551.1 or MBN9303563.1 | -
Endotoxin Synthesis (myristoyl transferase) | Lauroyl-KDO2-lipid IV(A) + Myristoyl-ACP -> kdo2-lipid a + ACP | cytosol | 2.3.1.- | - | -
CMP-3-deoxy-D-manno-oct-2-ulosonate:lipid IVA 3-deoxy-D-manno-oct-2-ulosonate transferase | CMP-KDO + Lipid IV(A) <-> CMP + H+ + KDO-lipid IV(A) | cytosol | 2.4.99.12 | MBN9301618.1 | -
D-glycero-beta-D-manno-heptose-7-phosphate aldose-ketose-isomerase | Sedoheptulose7-phosphate <-> D-Glycero-D-manno-heptose7-phosphate | cytosol | 5.3.1.28 | MBN9302510.1 | -
ATP:D-glycero-beta-D-manno-heptose 7-phosphate 1-phosphotransferase | ATP + D-Glycero-D-manno-heptose7-phosphate -> D-Glycero-D-manno-heptose1-7-bisphosphate + ADP + H+ | cytosol | 2.7.1.167 | - | -
D-glycero-beta-D-manno-heptose 1,7-bisphosphate 7-phosphohydrolase | H2O + D-Glycero-D-manno-heptose1-7-bisphosphate -> D-Glycero-D-manno-heptose1-phosphate + Phosphate | cytosol | 3.1.3.82 | - | -
ATP:D-glycero-beta-D-manno-heptose 1-phosphate adenylyltransferase | ATP + D-Glycero-D-manno-heptose1-phosphate -> ADP-D-glycero-D-manno-heptose + PPi | cytosol | 2.7.7.70 | - | -
ADP-D-glycero-D-manno-heptose 6-epimerase | ADP-D-glycero-D-manno-heptose -> ADP-L-glycero-D-manno-heptose | cytosol | 5.1.3.20 | - | -
(R)-3-Hydroxytetradecanoly-[acyl-carrier-protein]:UDP-N-acetyl-glucosamine 3-O-(3-hydroxytetradecanoyl)transferase | UDP-N-acetylglucosamine + H+ + HMA -> UDP-3-O-(beta-hydroxymyristoyl)-N-acetylglucosamine + ACP | cytosol | 2.3.1.129 | MBN9301818.1 or MBN9300634.1 | -
UDP-3-O-[(3R)-3-hydroxymyristoyl]-N-acetylglucosamine amidohydrolase | UDP-3-O-(beta-hydroxymyristoyl)-N-acetylglucosamine + H2O <-> Acetate + UDP-3-O-(beta-hydroxymyristoyl)-D-glucosamine | cytosol | 3.5.1.108 | MBN9300633.1 or MBN9303435.1 | -
(3R)-3-hydroxymyristoyl-[acyl-carrier protein]:UDP-3-O-[(3R)-3-hydroxymyristoyl]-alpha-D-glucosamine N-acetyltransferase | UDP-3-O-(beta-hydroxymyristoyl)-D-glucosamine + HMA -> UDP-2,3-bis(3-hydroxytetradecanoyl)glucosamine + ACP | cytosol | 2.3.1.191 | MBN9300632.1 | -
UDP-2,3-bis(3-hydroxytetradecanoyl)glucosamine:2,3-bis-(3-hydroxytetradecanoyl)-alpha-D-glucosaminyl-1-phosphate 2,3-bis(3-hydroxytetradecanoyl)-glucosaminyltransferase | UDP-2,3-bis(3-hydroxytetradecanoyl)glucosamine + Lipid X <-> UDP + Lipid A disaccharide | cytosol | 2.4.1.182 | MBN9300361.1 | -
ATP:2,3,2',3'-tetrakis(3-hydroxytetradecanoyl)-D-glucosaminyl-beta-D-1,6-glucosaminyl-alpha-phosphate 4-O'-phosphotransferase | Lipid A disaccharide + ATP -> Lipid IV(A) + ADP + H+ | cytosol | 2.7.1.130 | MBN9303481.1 | -
UDP-2,3-bis[(3R)-3-hydroxymyristoyl]-alpha-D-glucosamine 2,3-bis[(3R)-3-hydroxymyristoyl]-beta-D-glucosaminyl 1-phosphate phosphohydrolase | H2O + UDP-2,3-bis(3-hydroxytetradecanoyl)glucosamine -> 2 H+ + UMP + Lipid X | cytosol | 3.6.1.54 | MBN9301136.1 | -
GTP:D-glycero-alpha-D-manno-heptose 1-phosphate guanylyltransferase | 1-O-phosphonato-D-glycero-alpha-D-manno-heptopyranose + GTP <-> GDP-D-alpha-D-heptose + PPi | cytosol | 2.7.7.71 | MBN9303287.1 | -
D-glycero-alpha-D-manno-heptose 7-phosphate aldose-ketose-isomerase | Sedoheptulose7-phosphate <-> (5R)-5-[(1R)-1-hydroxy-2-(phosphonatooxy)ethyl]-alpha-D-lyxopyranose | cytosol | 5.3.1.28 | MBN9302510.1 | -
ATP:D-glycero-alpha-D-manno-heptose 7-phosphate 1-phosphotransferase | ATP + (5R)-5-[(1R)-1-hydroxy-2-(phosphonatooxy)ethyl]-alpha-D-lyxopyranose -> (5R)-5-[(1R)-1-hydroxy-2-(phosphonatooxy)ethyl]-1-O-phosphonato-alpha-D-lyxopyranose + ADP + H+ | cytosol | 2.7.1.168 | MBN9302175.1 or MBN9303285.1 | -